Pathway: Metabolic pathways - Streptomyces spectabilis (part 1 of 10)
KEGG pathway sspb01100
Organism: Streptomyces spectabilis (Prokaryotes > Bacteria > Actinomycetota > Streptomyces)
Genes are placed on KEGG's reference pathway by orthology. The organism may not use every step.
Class: Pathway map

beta-Oxidation (module M00087, complete in this genome)
(1) Palmitoyl-CoA <=> trans-Hexadec-2-enoyl-CoA. Palmitoyl-CoA + FAD <=> trans-Hexadec-2-enoyl-CoA + FADH2 (R01279, EC 1.3.3.6, 1.3.8.7, 1.3.8.8). Catalysed by acyl-CoA oxidase: CP982_00470; acyl-CoA dehydrogenase: CP982_09915, CP982_31230, CP982_31395, CP982_40005; long-chain-acyl-CoA dehydrogenase: CP982_16500, CP982_34025.
(2) trans-Hexadec-2-enoyl-CoA <=> (S)-3-Hydroxyhexadecanoyl-CoA. (S)-3-Hydroxyhexadecanoyl-CoA <=> trans-Hexadec-2-enoyl-CoA + H2O (R04738, EC 4.2.1.17). Catalysed by enoyl-CoA hydratase: CP982_29065, CP982_37525; 3-hydroxyacyl-CoA dehydrogenase / enoyl-CoA hydratase / 3-hydroxybutyryl-CoA epimerase: CP982_34035.
(3) (S)-3-Hydroxyhexadecanoyl-CoA <=> 3-Oxopalmitoyl-CoA. (S)-3-Hydroxyhexadecanoyl-CoA + NAD+ <=> 3-Oxopalmitoyl-CoA + NADH + H+ (R04737, EC 1.1.1.35). Catalysed by 3-hydroxyacyl-CoA dehydrogenase / enoyl-CoA hydratase / 3-hydroxybutyryl-CoA epimerase: CP982_34035.
(4) 3-Oxopalmitoyl-CoA <=> Tetradecanoyl-CoA + Acetyl-CoA. Tetradecanoyl-CoA + Acetyl-CoA <=> CoA + 3-Oxopalmitoyl-CoA (R03991, EC 2.3.1.16). Catalysed by acetyl-CoA acyltransferase: CP982_07120, CP982_13540, CP982_13665, CP982_31690, CP982_33790.
(5) Tetradecanoyl-CoA <=> trans-Tetradec-2-enoyl-CoA. Tetradecanoyl-CoA + FAD <=> trans-Tetradec-2-enoyl-CoA + FADH2 (R03990, EC 1.3.3.6, 1.3.8.7, 1.3.8.8). Catalysed by acyl-CoA oxidase: CP982_00470; acyl-CoA dehydrogenase: CP982_09915, CP982_31230, CP982_31395, CP982_40005; long-chain-acyl-CoA dehydrogenase: CP982_16500, CP982_34025.
(6) trans-Tetradec-2-enoyl-CoA <=> (S)-3-Hydroxytetradecanoyl-CoA. (S)-3-Hydroxytetradecanoyl-CoA <=> trans-Tetradec-2-enoyl-CoA + H2O (R04740, EC 4.2.1.17). Catalysed by enoyl-CoA hydratase: CP982_29065, CP982_37525; 3-hydroxyacyl-CoA dehydrogenase / enoyl-CoA hydratase / 3-hydroxybutyryl-CoA epimerase: CP982_34035.
(7) (S)-3-Hydroxytetradecanoyl-CoA <=> 3-Oxotetradecanoyl-CoA. (S)-3-Hydroxytetradecanoyl-CoA + NAD+ <=> 3-Oxotetradecanoyl-CoA + NADH (R04739, EC 1.1.1.35). Catalysed by 3-hydroxyacyl-CoA dehydrogenase / enoyl-CoA hydratase / 3-hydroxybutyryl-CoA epimerase: CP982_34035.
(8) 3-Oxotetradecanoyl-CoA <=> Lauroyl-CoA + Acetyl-CoA. Lauroyl-CoA + Acetyl-CoA <=> CoA + 3-Oxotetradecanoyl-CoA (R03858, EC 2.3.1.16). Catalysed by acetyl-CoA acyltransferase: CP982_07120, CP982_13540, CP982_13665, CP982_31690, CP982_33790.
(9) Lauroyl-CoA <=> 2-trans-Dodecenoyl-CoA. Lauroyl-CoA + FAD <=> 2-trans-Dodecenoyl-CoA + FADH2 (R03857, EC 1.3.3.6, 1.3.8.7, 1.3.8.8). Catalysed by acyl-CoA oxidase: CP982_00470; acyl-CoA dehydrogenase: CP982_09915, CP982_31230, CP982_31395, CP982_40005; long-chain-acyl-CoA dehydrogenase: CP982_16500, CP982_34025.
(10) 2-trans-Dodecenoyl-CoA <=> (S)-3-Hydroxydodecanoyl-CoA. (S)-3-Hydroxydodecanoyl-CoA <=> 2-trans-Dodecenoyl-CoA + H2O (R04170, EC 4.2.1.17). Catalysed by enoyl-CoA hydratase: CP982_29065, CP982_37525; 3-hydroxyacyl-CoA dehydrogenase / enoyl-CoA hydratase / 3-hydroxybutyryl-CoA epimerase: CP982_34035.
(11) (S)-3-Hydroxydodecanoyl-CoA <=> 3-Oxododecanoyl-CoA. (S)-3-Hydroxydodecanoyl-CoA + NAD+ <=> 3-Oxododecanoyl-CoA + NADH + H+ (R04741, EC 1.1.1.35). Catalysed by 3-hydroxyacyl-CoA dehydrogenase / enoyl-CoA hydratase / 3-hydroxybutyryl-CoA epimerase: CP982_34035.
(12) 3-Oxododecanoyl-CoA <=> Decanoyl-CoA + Acetyl-CoA. Decanoyl-CoA + Acetyl-CoA <=> CoA + 3-Oxododecanoyl-CoA (R04742, EC 2.3.1.16). Catalysed by acetyl-CoA acyltransferase: CP982_07120, CP982_13540, CP982_13665, CP982_31690, CP982_33790.
(13) Decanoyl-CoA <=> trans-Dec-2-enoyl-CoA. Decanoyl-CoA + FAD <=> trans-Dec-2-enoyl-CoA + FADH2 (R04754, EC 1.3.3.6, 1.3.8.7, 1.3.8.8). Catalysed by acyl-CoA oxidase: CP982_00470; acyl-CoA dehydrogenase: CP982_09915, CP982_31230, CP982_31395, CP982_40005; long-chain-acyl-CoA dehydrogenase: CP982_16500, CP982_34025.
(14) trans-Dec-2-enoyl-CoA <=> (S)-Hydroxydecanoyl-CoA. (S)-Hydroxydecanoyl-CoA <=> trans-Dec-2-enoyl-CoA + H2O (R04744, EC 4.2.1.17). Catalysed by enoyl-CoA hydratase: CP982_29065, CP982_37525; 3-hydroxyacyl-CoA dehydrogenase / enoyl-CoA hydratase / 3-hydroxybutyryl-CoA epimerase: CP982_34035.
(15) (S)-Hydroxydecanoyl-CoA <=> 3-Oxodecanoyl-CoA. Reaction R04743. No gene is listed for this step.
(16) 3-Oxodecanoyl-CoA <=> Octanoyl-CoA + Acetyl-CoA. Octanoyl-CoA + Acetyl-CoA <=> CoA + 3-Oxodecanoyl-CoA (R03778, EC 2.3.1.16). Catalysed by acetyl-CoA acyltransferase: CP982_07120, CP982_13540, CP982_13665, CP982_31690, CP982_33790.
(17) Octanoyl-CoA <=> trans-Oct-2-enoyl-CoA. Octanoyl-CoA + FAD <=> trans-Oct-2-enoyl-CoA + FADH2 (R03777, EC 1.3.3.6, 1.3.8.7, 1.3.8.8). Catalysed by acyl-CoA oxidase: CP982_00470; acyl-CoA dehydrogenase: CP982_09915, CP982_31230, CP982_31395, CP982_40005; long-chain-acyl-CoA dehydrogenase: CP982_16500, CP982_34025.
(18) trans-Oct-2-enoyl-CoA <=> (S)-3-Hydroxyoctanoyl-CoA. (S)-3-Hydroxyoctanoyl-CoA <=> trans-Oct-2-enoyl-CoA + H2O (R04746, EC 4.2.1.17). Catalysed by enoyl-CoA hydratase: CP982_29065, CP982_37525; 3-hydroxyacyl-CoA dehydrogenase / enoyl-CoA hydratase / 3-hydroxybutyryl-CoA epimerase: CP982_34035.
(19) (S)-3-Hydroxyoctanoyl-CoA <=> 3-Oxooctanoyl-CoA. (S)-3-Hydroxyoctanoyl-CoA + NAD+ <=> 3-Oxooctanoyl-CoA + NADH + H+ (R04745, EC 1.1.1.35). Catalysed by 3-hydroxyacyl-CoA dehydrogenase / enoyl-CoA hydratase / 3-hydroxybutyryl-CoA epimerase: CP982_34035.
(20) 3-Oxooctanoyl-CoA <=> Hexanoyl-CoA + Acetyl-CoA. Hexanoyl-CoA + Acetyl-CoA <=> CoA + 3-Oxooctanoyl-CoA (R04747, EC 2.3.1.16). Catalysed by acetyl-CoA acyltransferase: CP982_07120, CP982_13540, CP982_13665, CP982_31690, CP982_33790.
(21) Hexanoyl-CoA <=> trans-Hex-2-enoyl-CoA. Hexanoyl-CoA + FAD <=> trans-Hex-2-enoyl-CoA + FADH2 (R04751, EC 1.3.3.6, 1.3.8.7, 1.3.8.8). Catalysed by acyl-CoA oxidase: CP982_00470; acyl-CoA dehydrogenase: CP982_09915, CP982_31230, CP982_31395, CP982_40005; long-chain-acyl-CoA dehydrogenase: CP982_16500, CP982_34025.
(22) trans-Hex-2-enoyl-CoA <=> (S)-Hydroxyhexanoyl-CoA. (S)-Hydroxyhexanoyl-CoA <=> trans-Hex-2-enoyl-CoA + H2O (R04749, EC 4.2.1.17). Catalysed by enoyl-CoA hydratase: CP982_29065, CP982_37525; 3-hydroxyacyl-CoA dehydrogenase / enoyl-CoA hydratase / 3-hydroxybutyryl-CoA epimerase: CP982_34035.
(23) (S)-Hydroxyhexanoyl-CoA <=> 3-Oxohexanoyl-CoA. (S)-Hydroxyhexanoyl-CoA + NAD+ <=> 3-Oxohexanoyl-CoA + NADH + H+ (R04748, EC 1.1.1.35). Catalysed by 3-hydroxyacyl-CoA dehydrogenase / enoyl-CoA hydratase / 3-hydroxybutyryl-CoA epimerase: CP982_34035.
(24) 3-Oxohexanoyl-CoA <=> Butanoyl-CoA + Acetyl-CoA. Acetyl-CoA + Butanoyl-CoA <=> CoA + 3-Oxohexanoyl-CoA (R01177, EC 2.3.1.16, 2.3.1.9). Catalysed by acetyl-CoA C-acetyltransferase: CP982_18200, CP982_28630, CP982_34030, CP982_39175; acetyl-CoA acyltransferase: CP982_07120, CP982_13540, CP982_13665, CP982_31690, CP982_33790.
(25) Butanoyl-CoA <=> Crotonoyl-CoA. Butanoyl-CoA + FAD <=> FADH2 + Crotonoyl-CoA (R01175, EC 1.3.3.6, 1.3.8.7). Catalysed by acyl-CoA oxidase: CP982_00470; acyl-CoA dehydrogenase: CP982_09915, CP982_31230, CP982_31395, CP982_40005.
(26) Crotonoyl-CoA <=> (S)-3-Hydroxybutanoyl-CoA. (S)-3-Hydroxybutanoyl-CoA <=> Crotonoyl-CoA + H2O (R03026, EC 4.2.1.17). Catalysed by enoyl-CoA hydratase: CP982_29065, CP982_37525; 3-hydroxyacyl-CoA dehydrogenase / enoyl-CoA hydratase / 3-hydroxybutyryl-CoA epimerase: CP982_34035.
(27) (S)-3-Hydroxybutanoyl-CoA <=> Acetoacetyl-CoA. (S)-3-Hydroxybutanoyl-CoA + NAD+ <=> Acetoacetyl-CoA + NADH + H+ (R01975, EC 1.1.1.35). Catalysed by 3-hydroxyacyl-CoA dehydrogenase / enoyl-CoA hydratase / 3-hydroxybutyryl-CoA epimerase: CP982_34035.
(28) Acetoacetyl-CoA <=> Acetyl-CoA. 2 Acetyl-CoA <=> CoA + Acetoacetyl-CoA (R00238, EC 2.3.1.16, 2.3.1.9). Catalysed by acetyl-CoA C-acetyltransferase: CP982_18200, CP982_28630, CP982_34030, CP982_39175; acetyl-CoA acyltransferase: CP982_07120, CP982_13540, CP982_13665, CP982_31690, CP982_33790.

Citrate cycle (TCA cycle, Krebs cycle) (module M00009, complete in this genome)
(1) Acetyl-CoA + Oxaloacetate <=> Citrate. Citrate + CoA <=> Acetyl-CoA + H2O + Oxaloacetate (R00351, EC 2.3.3.1). Catalysed by citrate synthase: CP982_16335, CP982_19510, CP982_30875, CP982_30880.
(2) Citrate <=> Isocitrate. Citrate <=> cis-Aconitate + H2O (R01325, EC 4.2.1.3). Catalysed by aconitate hydratase A / 2-methylisocitrate dehydratase: acnA (CP982_31495). Then: Isocitrate <=> cis-Aconitate + H2O (R01900, EC 4.2.1.3). Catalysed by aconitate hydratase A / 2-methylisocitrate dehydratase: acnA. Alternatively: Citrate <=> Isocitrate (R01324, EC 4.2.1.3). Catalysed by aconitate hydratase A / 2-methylisocitrate dehydratase: acnA.
(3) Isocitrate <=> 2-Oxoglutarate. Isocitrate + NADP+ <=> Oxalosuccinate + NADPH + H+ (R01899, EC 1.1.1.42). Catalysed by isocitrate dehydrogenase: CP982_09230. Then: Oxalosuccinate <=> 2-Oxoglutarate + CO2 (R00268, EC 1.1.1.42). Catalysed by isocitrate dehydrogenase: CP982_09230. Alternatively: Isocitrate + NADP+ <=> 2-Oxoglutarate + CO2 + NADPH + H+ (R00267, EC 1.1.1.42). Catalysed by isocitrate dehydrogenase: CP982_09230.
(4) 2-Oxoglutarate + Enzyme N6-(lipoyl)lysine => [Dihydrolipoyllysine-residue succinyltransferase] S-succinyldihydrolipoyllysine. 2-Oxoglutarate + Thiamin diphosphate <=> 3-Carboxy-1-hydroxypropyl-ThPP + CO2 (R00621, EC 1.2.4.2). Catalysed by multifunctional 2-oxoglutarate metabolism enzyme: CP982_28025. Then: 3-Carboxy-1-hydroxypropyl-ThPP + Enzyme N6-(lipoyl)lysine <=> [Dihydrolipoyllysine-residue succinyltransferase] S-succinyldihydrolipoyllysine + Thiamin diphosphate (R03316, EC 1.2.4.2). Catalysed by multifunctional 2-oxoglutarate metabolism enzyme: CP982_28025. Alternatively: 2-Oxoglutarate + Enzyme N6-(lipoyl)lysine <=> [Dihydrolipoyllysine-residue succinyltransferase] S-succinyldihydrolipoyllysine + CO2 (R01700, EC 1.2.4.2). Catalysed by multifunctional 2-oxoglutarate metabolism enzyme: CP982_28025.
(5) [Dihydrolipoyllysine-residue succinyltransferase] S-succinyldihydrolipoyllysine => Succinyl-CoA + Enzyme N6-(dihydrolipoyl)lysine. Succinyl-CoA + Enzyme N6-(dihydrolipoyl)lysine <=> CoA + [Dihydrolipoyllysine-residue succinyltransferase] S-succinyldihydrolipoyllysine (R02570, EC 2.3.1.61). Catalysed by multifunctional 2-oxoglutarate metabolism enzyme: CP982_28025.
(6) Enzyme N6-(dihydrolipoyl)lysine <=> Enzyme N6-(lipoyl)lysine. Enzyme N6-(dihydrolipoyl)lysine + NAD+ <=> Enzyme N6-(lipoyl)lysine + NADH + H+ (R07618, EC 1.8.1.4). Catalysed by dihydrolipoyl dehydrogenase: lpdA (CP982_06360), lpdA (CP982_12730).
Alternative to steps 4-5: 2-Oxoglutarate <=> Succinyl-CoA. 2 Reduced ferredoxin + Succinyl-CoA + CO2 + 2 H+ <=> 2 Oxidized ferredoxin + 2-Oxoglutarate + CoA (R01197, EC 1.2.7.11, 1.2.7.3). Catalysed by 2-oxoglutarate/2-oxoacid ferredoxin oxidoreductase subunit alpha: CP982_24940; 2-oxoglutarate/2-oxoacid ferredoxin oxidoreductase subunit beta: CP982_24935.
(7) Succinyl-CoA <=> Succinate. ATP + Succinate + CoA <=> ADP + Orthophosphate + Succinyl-CoA (R00405, EC 6.2.1.5). Catalysed by succinyl-CoA synthetase alpha subunit: sucD (CP982_25720), sucD (CP982_33605); succinyl-CoA synthetase beta subunit: CP982_25715, CP982_33600.
(8) Succinate <=> Fumarate. Quinone + Succinate <=> Hydroquinone + Fumarate (R02164, EC 1.3.5.1). Catalysed by succinate dehydrogenase flavoprotein subunit: CP982_26160, CP982_27105, CP982_35710; succinate dehydrogenase iron-sulfur subunit: CP982_26155, CP982_27100, CP982_35715; succinate dehydrogenase cytochrome b subunit: sdhC (CP982_26170), CP982_35705; succinate dehydrogenase membrane anchor subunit: CP982_26165.
(9) Fumarate <=> (S)-Malate. (S)-Malate <=> Fumarate + H2O (R01082, EC 4.2.1.2). Catalysed by fumarate hydratase, class I: CP982_26955; fumarate hydratase, class II: CP982_26945.
(10) (S)-Malate <=> Oxaloacetate. (S)-Malate + NAD+ <=> Oxaloacetate + NADH + H+ (R00342, EC 1.1.1.37). Catalysed by malate dehydrogenase: CP982_25800.

Tetrahydrofolate biosynthesis, GTP => THF (module M00126, complete in this genome)
(1) GTP <=> Formamidopyrimidine nucleoside triphosphate. GTP + H2O <=> Formamidopyrimidine nucleoside triphosphate (R00428, EC 3.5.4.16). Catalysed by GTP cyclohydrolase IA: folE (CP982_23620).
(2) Formamidopyrimidine nucleoside triphosphate <=> 2,5-Diaminopyrimidine nucleoside triphosphate. Formamidopyrimidine nucleoside triphosphate + H2O <=> 2,5-Diaminopyrimidine nucleoside triphosphate + Formate (R05046, EC 3.5.4.16). Catalysed by GTP cyclohydrolase IA: folE.
(3) 2,5-Diaminopyrimidine nucleoside triphosphate <=> 2,5-Diamino-6-(5'-triphosphoryl-3',4'-trihydroxy-2'-oxopentyl)-amino-4-oxopyrimidine (R05048, EC 3.5.4.16). Catalysed by GTP cyclohydrolase IA: folE.
(4) 2,5-Diamino-6-(5'-triphosphoryl-3',4'-trihydroxy-2'-oxopentyl)-amino-4-oxopyrimidine <=> 7,8-Dihydroneopterin 3'-triphosphate. 7,8-Dihydroneopterin 3'-triphosphate + H2O <=> 2,5-Diamino-6-(5'-triphosphoryl-3',4'-trihydroxy-2'-oxopentyl)-amino-4-oxopyrimidine (R04639, EC 3.5.4.16). Catalysed by GTP cyclohydrolase IA: folE.
(5) 7,8-Dihydroneopterin 3'-triphosphate <=> Dihydroneopterin phosphate. Reaction R04638. No gene is listed for this step.
(6) Dihydroneopterin phosphate <=> 7,8-Dihydroneopterin. Reaction R04621. No gene is listed for this step.
Alternative to steps 5-6: 7,8-Dihydroneopterin 3'-triphosphate <=> 7,8-Dihydroneopterin. 7,8-Dihydroneopterin 3'-triphosphate + 3 H2O <=> 7,8-Dihydroneopterin + 3 Orthophosphate (R04620, EC 3.1.3.1). Catalysed by alkaline phosphatase D: CP982_04975, CP982_06820, CP982_12140, CP982_13320.
(7) 7,8-Dihydroneopterin <=> 6-(Hydroxymethyl)-7,8-dihydropterin. 7,8-Dihydroneopterin <=> Glycolaldehyde + 6-(Hydroxymethyl)-7,8-dihydropterin (R03504, EC 4.1.2.25). Catalysed by 7,8-dihydroneopterin aldolase/epimerase/oxygenase: folB (CP982_23635).
(8) 6-(Hydroxymethyl)-7,8-dihydropterin <=> 6-Hydroxymethyl-7,8-dihydropterin diphosphate. ATP + 6-(Hydroxymethyl)-7,8-dihydropterin <=> AMP + 6-Hydroxymethyl-7,8-dihydropterin diphosphate (R03503, EC 2.7.6.3). Catalysed by 2-amino-4-hydroxy-6-hydroxymethyldihydropteridine diphosphokinase: folK (CP982_23630).
(9) From the product of step 7: 6-(Hydroxymethyl)-7,8-dihydropterin <=> Dihydropteroate. 6-(Hydroxymethyl)-7,8-dihydropterin + 4-Aminobenzoate <=> Dihydropteroate + H2O (R03066, EC 2.5.1.15). Catalysed by dihydropteroate synthase: folP (CP982_23650), folP (CP982_27275).
(10) From the product of step 8: 6-Hydroxymethyl-7,8-dihydropterin diphosphate <=> Dihydropteroate. 6-Hydroxymethyl-7,8-dihydropterin diphosphate + 4-Aminobenzoate <=> Diphosphate + Dihydropteroate (R03067, EC 2.5.1.15). Catalysed by dihydropteroate synthase: folP.
(11) Dihydropteroate <=> Dihydrofolate. ATP + Dihydropteroate + L-Glutamate <=> ADP + Orthophosphate + Dihydrofolate (R02237, EC 6.3.2.12, 6.3.2.17). Catalysed by dihydrofolate synthase / folylpolyglutamate synthase: CP982_15770.
(12) Dihydrofolate <=> Tetrahydrofolate. Tetrahydrofolate + NAD+ <=> Dihydrofolate + NADH + H+ (R00936, EC 1.5.1.3). Catalysed by dihydrofolate reductase: CP982_05270. Alternatively: Tetrahydrofolate + NADP+ <=> Dihydrofolate + NADPH + H+ (R00939, EC 1.5.1.3). Catalysed by dihydrofolate reductase: CP982_05270.

Pentose phosphate pathway (Pentose phosphate cycle) (module M00004, complete in this genome)
(1) beta-D-Glucose 6-phosphate <=> D-Glucono-1,5-lactone 6-phosphate. beta-D-Glucose 6-phosphate + NADP+ <=> D-Glucono-1,5-lactone 6-phosphate + NADPH + H+ (R02736, EC 1.1.1.363, 1.1.1.49). Catalysed by glucose-6-phosphate 1-dehydrogenase: CP982_11340, CP982_38640. Alternatively: beta-D-Glucose 6-phosphate + NAD+ <=> D-Glucono-1,5-lactone 6-phosphate + NADH + H+ (R10907, EC 1.1.1.363). Catalysed by glucose-6-phosphate 1-dehydrogenase: CP982_11340, CP982_38640.
(2) D-Glucono-1,5-lactone 6-phosphate <=> 6-Phospho-D-gluconate. D-Glucono-1,5-lactone 6-phosphate + H2O <=> 6-Phospho-D-gluconate (R02035, EC 3.1.1.31). Catalysed by 6-phosphogluconolactonase: pgl (CP982_11350); 6-phosphogluconolactonase: CP982_39710.
(3) 6-Phospho-D-gluconate <=> D-Ribulose 5-phosphate. 6-Phospho-D-gluconate + NADP+ <=> D-Ribulose 5-phosphate + CO2 + NADPH + H+ (R01528, EC 1.1.1.44). Catalysed by 6-phosphogluconate dehydrogenase: gnd (CP982_21640), gndA (CP982_35205), gnd (CP982_38655). Alternatively: 6-Phospho-D-gluconate + NAD+ <=> D-Ribulose 5-phosphate + CO2 + NADH + H+ (R10221, EC 1.1.1.343). Catalysed by 6-phosphogluconate dehydrogenase: gnd, gndA.
(4) D-Ribulose 5-phosphate <=> D-Xylulose 5-phosphate (R01529, EC 5.1.3.1). Catalysed by ribulose-phosphate 3-epimerase: rpe (CP982_08650).
(5) From the product of step 3: D-Ribulose 5-phosphate <=> D-Ribose 5-phosphate. D-Ribose 5-phosphate <=> D-Ribulose 5-phosphate (R01056, EC 5.3.1.6). Catalysed by ribose 5-phosphate isomerase B: CP982_15890.
(6) D-Ribose 5-phosphate + D-Xylulose 5-phosphate <=> Sedoheptulose 7-phosphate + D-Glyceraldehyde 3-phosphate. Sedoheptulose 7-phosphate + D-Glyceraldehyde 3-phosphate <=> D-Ribose 5-phosphate + D-Xylulose 5-phosphate (R01641, EC 2.2.1.1). Catalysed by transketolase: CP982_11330, CP982_33155, CP982_34335, CP982_38630.
(7) Sedoheptulose 7-phosphate + D-Glyceraldehyde 3-phosphate <=> D-Erythrose 4-phosphate + D-Fructose 6-phosphate (R08575, EC 2.2.1.2). Catalysed by transaldolase: tal (CP982_11335), tal (CP982_38635).
(8) D-Erythrose 4-phosphate + D-Xylulose 5-phosphate <=> D-Fructose 6-phosphate + D-Glyceraldehyde 3-phosphate. D-Fructose 6-phosphate + D-Glyceraldehyde 3-phosphate <=> D-Erythrose 4-phosphate + D-Xylulose 5-phosphate (R01067, EC 2.2.1.1). Catalysed by transketolase: CP982_11330, CP982_33155, CP982_34335, CP982_38630.
(9) D-Fructose 6-phosphate <=> alpha-D-Glucose 6-phosphate. alpha-D-Glucose 6-phosphate <=> D-Fructose 6-phosphate (R13199, EC 5.3.1.9). Catalysed by glucose-6-phosphate isomerase: CP982_11360, CP982_38650.
(10) alpha-D-Glucose 6-phosphate <=> beta-D-Glucose 6-phosphate (R02739, EC 5.3.1.9). Catalysed by glucose-6-phosphate isomerase: CP982_11360, CP982_38650.

Undecylprodigiosin biosynthesis, L-proline => undecylprodigiosin (module M00838, complete in this genome)
(1) L-Proline <=> L-Prolyl-[pcp]. L-Proline + Peptidyl-carrier protein + ATP <=> L-Prolyl-[pcp] + AMP + Diphosphate (R06746, EC 6.2.1.53). Catalysed by L-proline---[L-prolyl-carrier protein] ligase: CP982_34450; peptidyl carrier protein: CP982_34460.
(2) L-Prolyl-[pcp] <=> Pyrrole-2-carbonyl-[pcp]. L-Prolyl-[pcp] + 2 Electron-transferring flavoprotein <=> Pyrrole-2-carbonyl-[pcp] + 2 Reduced electron-transferring flavoprotein (R06747, EC 1.3.8.14). Catalysed by L-prolyl-PCP dehydrogenase: CP982_34510.
(3) Pyrrole-2-carbonyl-[pcp] <=> Pyrrolyl-2-carboxyl-S-[acyl-carrier protein]. Pyrrole-2-carbonyl-[pcp] + Acyl-carrier protein <=> Pyrrolyl-2-carboxyl-S-[acyl-carrier protein] + Peptidyl-carrier protein (R11665, EC 2.3.1.-). Catalysed by beta-ketoacyl ACP synthase: CP982_34515.
(4) Pyrrolyl-2-carboxyl-S-[acyl-carrier protein] <=> 4-Hydroxy-2,2'-bipyrrole-5-methanol. Pyrrolyl-2-carboxyl-S-[acyl-carrier protein] + Malonyl-CoA + L-Serine <=> 4-Hydroxy-2,2'-bipyrrole-5-methanol + CoA + Acyl-carrier protein + 2 CO2 + H2O (R11667). Catalysed by 4-hydroxy-2,2'-bipyrrole-5-methanol synthase: CP982_34455.
(5) 4-Hydroxy-2,2'-bipyrrole-5-methanol <=> 4-Hydroxy-2,2'-bipyrrole-5-carbaldehyde. 4-Hydroxy-2,2'-bipyrrole-5-methanol + NADP+ <=> 4-Hydroxy-2,2'-bipyrrole-5-carbaldehyde + NADPH + H+ (R11668). Catalysed by 4-hydroxy-2,2'-bipyrrole-5-methanol dehydrogenase: CP982_34495. Alternatively: 4-Hydroxy-2,2'-bipyrrole-5-methanol + NAD+ <=> 4-Hydroxy-2,2'-bipyrrole-5-carbaldehyde + NADH + H+ (R11669). Catalysed by 4-hydroxy-2,2'-bipyrrole-5-methanol dehydrogenase: CP982_34495.
(6) 4-Hydroxy-2,2'-bipyrrole-5-carbaldehyde <=> 4-Methoxy-2,2'-bipyrrole-5-carbaldehyde. 4-Hydroxy-2,2'-bipyrrole-5-carbaldehyde + S-Adenosyl-L-methionine <=> 4-Methoxy-2,2'-bipyrrole-5-carbaldehyde + S-Adenosyl-L-homocysteine (R11670, EC 2.1.1.-). Catalysed by 4-hydroxy-2,2'-bipyrrole-5-carbaldehyde O-methyltransferase: CP982_34435.
(7) New starting compound: Dodecanoyl-[acyl-carrier protein] <=> Dodecanoic acid. Dodecanoyl-[acyl-carrier protein] + H2O <=> Acyl-carrier protein + Dodecanoic acid (R04014, EC 3.1.2.14, 3.1.2.21). Catalysed by thioesterase: CP982_34440.
(8) Dodecanoic acid <=> 4-Keto-2-undecylpyrroline. Dodecanoic acid + Malonyl-CoA + Glycine <=> 4-Keto-2-undecylpyrroline + 2 H2O + 2 CO2 + CoA (R11664). Catalysed by polyketide synthase: CP982_34445.
(9) 4-Keto-2-undecylpyrroline <=> 2-Undecylpyrrole. 4-Keto-2-undecylpyrroline + NADPH + H+ <=> 2-Undecylpyrrole + NADP+ + H2O (R11663). Catalysed by oxidoreductase: CP982_34445. Alternatively: 4-Keto-2-undecylpyrroline + NADH + H+ <=> 2-Undecylpyrrole + NAD+ + H2O (R11666). Catalysed by oxidoreductase: CP982_34445.
(10) 4-Methoxy-2,2'-bipyrrole-5-carbaldehyde + 2-Undecylpyrrole <=> Undecylprodigiosin. 4-Methoxy-2,2'-bipyrrole-5-carbaldehyde + 2-Undecylpyrrole + ATP <=> Undecylprodigiosin + ADP + Orthophosphate (R11673). Catalysed by prodigiosin/undecylprodigiosin synthetase: CP982_34430.

Valine/isoleucine biosynthesis, pyruvate => valine / 2-oxobutanoate => isoleucine (module M00019, complete in this genome)
(1) Pyruvate <=> (S)-2-Acetolactate. (S)-2-Acetolactate + CO2 <=> 2 Pyruvate (R00226, EC 2.2.1.6). Catalysed by acetolactate synthase I/II/III large subunit: CP982_09840, CP982_16465, CP982_29390; acetolactate synthase I/III small subunit: ilvN (CP982_29395).
(2) (S)-2-Acetolactate <=> 3-Hydroxy-3-methyl-2-oxobutanoic acid (R05071, EC 1.1.1.86). Catalysed by ketol-acid reductoisomerase: ilvC (CP982_29400).
(3) 3-Hydroxy-3-methyl-2-oxobutanoic acid => (R)-2,3-Dihydroxy-3-methylbutanoate. (R)-2,3-Dihydroxy-3-methylbutanoate + NADP+ <=> 3-Hydroxy-3-methyl-2-oxobutanoic acid + NADPH + H+ (R04440, EC 1.1.1.86). Catalysed by ketol-acid reductoisomerase: ilvC.
Alternative to steps 2-3: (S)-2-Acetolactate => (R)-2,3-Dihydroxy-3-methylbutanoate. (R)-2,3-Dihydroxy-3-methylbutanoate + NADP+ <=> (S)-2-Acetolactate + NADPH + H+ (R04439, EC 1.1.1.86). Catalysed by ketol-acid reductoisomerase: ilvC.
(4) (R)-2,3-Dihydroxy-3-methylbutanoate <=> 3-Methyl-2-oxobutanoic acid. (R)-2,3-Dihydroxy-3-methylbutanoate <=> 3-Methyl-2-oxobutanoic acid + H2O (R04441, EC 4.2.1.9). Catalysed by dihydroxy-acid dehydratase: CP982_23925.
(5) 3-Methyl-2-oxobutanoic acid <=> L-Valine. L-Valine + 2-Oxoglutarate <=> 3-Methyl-2-oxobutanoic acid + L-Glutamate (R01214, EC 2.6.1.42). Catalysed by branched-chain amino acid aminotransferase: CP982_09035, CP982_29500, CP982_34805.
(6) New starting compound: 2-Oxobutanoate <=> (S)-2-Aceto-2-hydroxybutanoate. Pyruvate + 2-Oxobutanoate <=> (S)-2-Aceto-2-hydroxybutanoate + CO2 (R08648, EC 2.2.1.6). Catalysed by acetolactate synthase I/II/III large subunit: CP982_09840, CP982_16465, CP982_29390; acetolactate synthase I/III small subunit: ilvN.
(7) (S)-2-Aceto-2-hydroxybutanoate <=> (R)-3-Hydroxy-3-methyl-2-oxopentanoate (R05069, EC 1.1.1.86). Catalysed by ketol-acid reductoisomerase: ilvC.
(8) (R)-3-Hydroxy-3-methyl-2-oxopentanoate => (R)-2,3-Dihydroxy-3-methylpentanoate. (R)-2,3-Dihydroxy-3-methylpentanoate + NADP+ <=> (R)-3-Hydroxy-3-methyl-2-oxopentanoate + NADPH + H+ (R05068, EC 1.1.1.86). Catalysed by ketol-acid reductoisomerase: ilvC.
(9) (R)-2,3-Dihydroxy-3-methylpentanoate <=> (S)-3-Methyl-2-oxopentanoic acid. (R)-2,3-Dihydroxy-3-methylpentanoate <=> (S)-3-Methyl-2-oxopentanoic acid + H2O (R05070, EC 4.2.1.9). Catalysed by dihydroxy-acid dehydratase: CP982_23925.
(10) (S)-3-Methyl-2-oxopentanoic acid <=> L-Isoleucine. L-Isoleucine + 2-Oxoglutarate <=> (S)-3-Methyl-2-oxopentanoic acid + L-Glutamate (R02199, EC 2.6.1.42). Catalysed by branched-chain amino acid aminotransferase: CP982_09035, CP982_29500, CP982_34805.

De novo purine biosynthesis, PRPP + glutamine => IMP (module M00048, complete in this genome)
(1) 5-Phospho-alpha-D-ribose 1-diphosphate + L-Glutamine <=> 5-Phosphoribosylamine. 5-Phosphoribosylamine + Diphosphate + L-Glutamate <=> L-Glutamine + 5-Phospho-alpha-D-ribose 1-diphosphate + H2O (R01072, EC 2.4.2.14). Catalysed by amidophosphoribosyltransferase: CP982_20765.
(2) 5-Phosphoribosylamine <=> 5'-Phosphoribosylglycinamide. ATP + 5-Phosphoribosylamine + Glycine <=> ADP + Orthophosphate + 5'-Phosphoribosylglycinamide (R04144, EC 6.3.4.13). Catalysed by phosphoribosylamine---glycine ligase: purD (CP982_20875).
(3) 5'-Phosphoribosylglycinamide <=> 5'-Phosphoribosyl-N-formylglycinamide. 10-Formyltetrahydrofolate + 5'-Phosphoribosylglycinamide <=> Tetrahydrofolate + 5'-Phosphoribosyl-N-formylglycinamide (R04325, EC 2.1.2.2). Catalysed by phosphoribosylglycinamide formyltransferase 1: CP982_25740.
(4) 5'-Phosphoribosyl-N-formylglycinamide <=> 2-(Formamido)-N1-(5'-phosphoribosyl)acetamidine. ATP + 5'-Phosphoribosyl-N-formylglycinamide + L-Glutamine + H2O <=> ADP + Orthophosphate + 2-(Formamido)-N1-(5'-phosphoribosyl)acetamidine + L-Glutamate (R04463, EC 6.3.5.3). Catalysed by phosphoribosylformylglycinamidine synthase subunit PurS: purS (CP982_20810); phosphoribosylformylglycinamidine synthase subunit PurQ / glutaminase: purQ (CP982_20805); phosphoribosylformylglycinamidine synthase subunit PurL: purL (CP982_20800).
(5) 2-(Formamido)-N1-(5'-phosphoribosyl)acetamidine <=> Aminoimidazole ribotide. ATP + 2-(Formamido)-N1-(5'-phosphoribosyl)acetamidine <=> ADP + Orthophosphate + Aminoimidazole ribotide (R04208, EC 6.3.3.1). Catalysed by phosphoribosylformylglycinamidine cyclo-ligase: CP982_20760.
(6) Aminoimidazole ribotide <=> 5-Carboxyamino-1-(5-phospho-D-ribosyl)imidazole. ATP + Aminoimidazole ribotide + HCO3- <=> ADP + Orthophosphate + 5-Carboxyamino-1-(5-phospho-D-ribosyl)imidazole (R07404, EC 6.3.4.18). Catalysed by 5-(carboxyamino)imidazole ribonucleotide synthase: CP982_18080.
(7) 5-Carboxyamino-1-(5-phospho-D-ribosyl)imidazole <=> 1-(5-Phospho-D-ribosyl)-5-amino-4-imidazolecarboxylate (R07405, EC 5.4.99.18). Catalysed by 5-(carboxyamino)imidazole ribonucleotide mutase: purE (CP982_18075).
(8) 1-(5-Phospho-D-ribosyl)-5-amino-4-imidazolecarboxylate <=> 1-(5'-Phosphoribosyl)-5-amino-4-(N-succinocarboxamide)-imidazole. ATP + 1-(5-Phospho-D-ribosyl)-5-amino-4-imidazolecarboxylate + L-Aspartate <=> ADP + Orthophosphate + 1-(5'-Phosphoribosyl)-5-amino-4-(N-succinocarboxamide)-imidazole (R04591, EC 6.3.2.6). Catalysed by phosphoribosylaminoimidazole-succinocarboxamide synthase: CP982_20855.
(9) 1-(5'-Phosphoribosyl)-5-amino-4-(N-succinocarboxamide)-imidazole <=> 1-(5'-Phosphoribosyl)-5-amino-4-imidazolecarboxamide. 1-(5'-Phosphoribosyl)-5-amino-4-(N-succinocarboxamide)-imidazole <=> Fumarate + 1-(5'-Phosphoribosyl)-5-amino-4-imidazolecarboxamide (R04559, EC 4.3.2.2). Catalysed by adenylosuccinate lyase: CP982_06700.
(10) 1-(5'-Phosphoribosyl)-5-amino-4-imidazolecarboxamide <=> 1-(5'-Phosphoribosyl)-5-formamido-4-imidazolecarboxamide. 10-Formyltetrahydrofolate + 1-(5'-Phosphoribosyl)-5-amino-4-imidazolecarboxamide <=> Tetrahydrofolate + 1-(5'-Phosphoribosyl)-5-formamido-4-imidazolecarboxamide (R04560, EC 2.1.2.3). Catalysed by phosphoribosylaminoimidazolecarboxamide formyltransferase / IMP cyclohydrolase: purH (CP982_25745).
(11) 1-(5'-Phosphoribosyl)-5-formamido-4-imidazolecarboxamide <=> IMP. IMP + H2O <=> 1-(5'-Phosphoribosyl)-5-formamido-4-imidazolecarboxamide (R01127, EC 3.5.4.10). Catalysed by phosphoribosylaminoimidazolecarboxamide formyltransferase / IMP cyclohydrolase: purH.

Glycolysis (Embden-Meyerhof pathway), glucose => pyruvate (module M00001, complete in this genome)
(1) alpha-D-Glucose <=> alpha-D-Glucose 6-phosphate. ATP + alpha-D-Glucose <=> ADP + alpha-D-Glucose 6-phosphate (R01786, EC 2.7.1.2). Catalysed by glucokinase: CP982_12465, CP982_19905, CP982_32790, CP982_37840, CP982_38330. Alternatively: Polyphosphate + alpha-D-Glucose <=> Polyphosphate + alpha-D-Glucose 6-phosphate (R02189, EC 2.7.1.63). Catalysed by polyphosphate glucokinase: CP982_27005.
(2) alpha-D-Glucose 6-phosphate <=> D-Fructose 6-phosphate. Reaction R13199 (CP982_11360, CP982_38650), as in step 9 of module M00004.
(3) D-Fructose 6-phosphate <=> D-Fructose 1,6-bisphosphate. ATP + D-Fructose 6-phosphate <=> ADP + D-Fructose 1,6-bisphosphate (R00756, EC 2.7.1.11). Catalysed by ATP-dependent phosphofructokinase / diphosphate-dependent phosphofructokinase: CP982_06510, CP982_12430, CP982_28810.
(4) D-Fructose 1,6-bisphosphate <=> Glycerone phosphate + D-Glyceraldehyde 3-phosphate (R01068, EC 4.1.2.13). Catalysed by fructose-bisphosphate aldolase, class II: CP982_19920, CP982_22795.
